# Carbon fixation pathways in prokaryotes - Neomoorella thermoacetica DSM 521
KEGG pathway mtho00720
Organism: Neomoorella thermoacetica DSM 521 (Prokaryotes > Bacteria > Clostridia > Neomoorella)
Genes are placed on KEGG's reference pathway by orthology. The organism may not use every step.
Class: Metabolism > Energy metabolism

Carbon fixation is an important pathway for autotrophs living in various environments. Plants and cyanobacteria fix CO2 as organic compounds using solar energy mainly by the reductive pentose phosphate cycle (also called Calvin cycle, Calvin-Benson cycle, or Calvin-Benson-Bassham cycle). There are, at least, five additional carbon fixation pathways known to exist in autotrophic bacteria and archaea, which differ in reducing compounds, energy source, and oxygen sensitivity of enzymes. (i) The reductive citric acid cycle (Arnon-Buchanan cycle) is found in microaerophiles and anaerobes, such as green sulfur bacteria. In one complete turn of this cycle, four molecules of CO2 are fixed by the enzymes that are sensitive to oxygen, resulting in the production of one molecule of oxaloacetate, which is itself an intermediate of the cycle. (ii) The reductive acetyl-CoA pathway (Wood-Ljungdahl pathway) is found in strictly anaerobic bacteria and archaea (Proteobacteria, Planctomycetes, Spirochaetes, and Euryarchaeota), some of which are methane-forming. A bifunctional enzyme, carbon monoxide dehydrogenase/acetyl-CoA synthase, catalyzes the reactions from CO2 to CO and from CO2 to a methyl group, and then to generate acetyl-CoA. (iii) The 3-hydroxypropionate bicycle is found in some green non-sulphur bacteria of the family Chloroflexaceae. In one complete turn of this bicycle, three molecules of bicarbonate are converted into one molecule of pyruvate. In addition, this bicycle provides the secondary benefit of useful intermediates for biosynthesis: acetyl-CoA, glyoxylate, and succinyl-CoA. (iv) The hydroxypropionate-hydroxybutyrate cycle is found in aerobic Crenarchaeota, Acidianus, Metallosphaera, and Sulfolobales. Some of the intermediates and the carboxylation reactions are the same as in the 3-hydroxypropionate bicycle. One complete turn of this cycle generates two molecules of acetyl-CoA, one of which is reutilized in the the cycle and the other is removed for cell material biosynthesis. (v) The dicarboxylate-hydroxybutyrate cycle was named after its intermediates: succinate (a kind of dicarboxylate) and hydroxybutyrate. This cycle has been found only in Ignicoccus hospitals, a strictly anaerobic hyperthermophilic archaea. Recent genome study suggests that this cycle may exist in Desulfurococcales (to which Ignicoccus belongs) and Thermoproteales (a taxon close to the origin of archaea). The first half of the cycle, from acetyl-CoA to succinate-CoA, corresponds to the reductive citric acid cycle and the latter half of the cycle, from succinate-CoA to two molecules of acetyl-CoA, corresponds to the hydroxypropionate-hydroxybutyrate cycle.

[Reductive acetyl-CoA pathway (Wood-Ljungdahl pathway) (module M00377, complete in this genome)]
1. CO2 => CO. CO + H2O + 2 Oxidized ferredoxin <=> CO2 + 2 Reduced ferredoxin + 2 H+ (R07157, EC 1.2.7.4). Catalysed by anaerobic carbon-monoxide dehydrogenase iron sulfur subunit: cooF (MOTHE_c12740); anaerobic carbon-monoxide dehydrogenase catalytic subunit: MOTHE_c11790, cooS1 (MOTHE_c20130).
2. From the substrate of step 1: CO2 => Formate. Formate + NADP+ <=> CO2 + NADPH + H+ (R00134, EC 1.17.1.10). Catalysed by formate dehydrogenase (NADP+) alpha subunit: fdhF3 (MOTHE_c23870); formate dehydrogenase (NADP+) beta subunit: sfrB2 (MOTHE_c23890). Alternatively: CO2 + Hydrogen <=> Formate (R12754, EC 1.17.98.5). Catalysed by formate dehydrogenase (hydrogenase) / hydrogen-dependent carbon dioxide reductase: fdhF1 (MOTHE_c22520), fdhF2 (MOTHE_c22530); iron hydrogenase HydA2: hndD2 (MOTHE_c19180); FeS-containing electron transfer protein: hyfA2 (MOTHE_c22510).
3. Formate + Tetrahydrofolate => 10-Formyltetrahydrofolate. Tetrahydrofolate + Formate + ATP <=> ADP + Orthophosphate + 10-Formyltetrahydrofolate (R00943, EC 6.3.4.3). Catalysed by formate--tetrahydrofolate ligase: fhs (MOTHE_c01150).
4. 10-Formyltetrahydrofolate => 5,10-Methenyltetrahydrofolate. 5,10-Methenyltetrahydrofolate + H2O <=> 10-Formyltetrahydrofolate + H+ (R01655, EC 3.5.4.9). Catalysed by methylenetetrahydrofolate dehydrogenase (NADP+) / methenyltetrahydrofolate cyclohydrolase: folD (MOTHE_c15080).
5. 5,10-Methenyltetrahydrofolate => 5,10-Methylenetetrahydrofolate. 5,10-Methylenetetrahydrofolate + NADP+ <=> 5,10-Methenyltetrahydrofolate + NADPH (R01220, EC 1.5.1.5). Catalysed by methylenetetrahydrofolate dehydrogenase (NADP+) / methenyltetrahydrofolate cyclohydrolase: folD.
6. 5,10-Methylenetetrahydrofolate => 5-Methyltetrahydrofolate. 5-Methyltetrahydrofolate + NAD+ <=> 5,10-Methylenetetrahydrofolate + NADH + H+ (R07168, EC 1.5.1.54). Catalysed by methylenetetrahydrofolate reductase (NADH): yitJ (MOTHE_c11670).
7. CO + 5-Methyltetrahydrofolate => Tetrahydrofolate + Acetyl-CoA. 5-Methyltetrahydrofolate + Co(I) corrinoid protein + H+ <=> Methyl-Co(III) corrinoid protein + Tetrahydrofolate (R02289, EC 2.1.1.258, 2.1.1.385). Catalysed by 5-methyltetrahydrofolate corrinoid/iron sulfur protein methyltransferase: acsE2 (MOTHE_c11730); [methyl-Co(III) methoxylated-aromatic-compound-specific corrinoid protein]---tetrahydrofolate methyltransferase: acsE1 (MOTHE_c03140), acsE4 (MOTHE_c13030). Then: Acetyl-CoA + Co(I) corrinoid protein + H+ <=> CO + Methyl-Co(III) corrinoid protein + CoA (R08433, EC 2.3.1.169). Catalysed by acetyl-CoA synthase: MOTHE_c11780. Alternatively: Tetrahydrofolate + Acetyl-CoA <=> 5-Methyltetrahydrofolate + CoA + CO (R10243, EC 2.1.1.258, 2.3.1.169). Catalysed by acetyl-CoA decarbonylase/synthase, CODH/ACS complex subunit delta: acsD (MOTHE_c11740); acetyl-CoA decarbonylase/synthase, CODH/ACS complex subunit gamma: acsC1 (MOTHE_c11770); acetyl-CoA synthase: MOTHE_c11780; 5-methyltetrahydrofolate corrinoid/iron sulfur protein methyltransferase: acsE2.

[Phosphate acetyltransferase-acetate kinase pathway, acetyl-CoA => acetate (module M00579, complete in this genome)]
1. Acetyl-CoA <=> Acetyl phosphate. Acetyl-CoA + Orthophosphate <=> CoA + Acetyl phosphate (R00230, EC 2.3.1.8). Catalysed by putative phosphotransacetylase: pduL1 (MOTHE_c08100), pduL2 (MOTHE_c11560).
2. Acetyl phosphate <=> Acetate. ATP + Acetate <=> ADP + Acetyl phosphate (R00315, EC 2.7.2.1). Catalysed by acetate kinase: ackA (MOTHE_c08960).

[Reductive citrate cycle (Arnon-Buchanan cycle) (module M00173, partly present)]
1. Acetyl-CoA => Pyruvate. 2 Reduced ferredoxin + Acetyl-CoA + CO2 + 2 H+ <=> 2 Oxidized ferredoxin + Pyruvate + CoA (R01196, EC 1.2.7.1, 1.2.7.11). Catalysed by pyruvate ferredoxin oxidoreductase alpha subunit: porA1 (MOTHE_c03070), porA2 (MOTHE_c19600); pyruvate ferredoxin oxidoreductase beta subunit: padI (MOTHE_c03080), porB1 (MOTHE_c15890), porB2 (MOTHE_c19590); pyruvate ferredoxin oxidoreductase delta subunit: porD1 (MOTHE_c03060), porD3 (MOTHE_c19610); pyruvate ferredoxin oxidoreductase gamma subunit: padE (MOTHE_c03050), porC2 (MOTHE_c19620); 2-oxoglutarate/2-oxoacid ferredoxin oxidoreductase subunit alpha: padG1 (MOTHE_c00370), korA (MOTHE_c20260); 2-oxoglutarate/2-oxoacid ferredoxin oxidoreductase subunit beta: korB1 (MOTHE_c00380), korB2 (MOTHE_c20270); pyruvate-ferredoxin/flavodoxin oxidoreductase: nifJ (MOTHE_c00680). Alternatively: Pyruvate + CoA + Oxidized flavodoxin <=> Acetyl-CoA + CO2 + Reduced flavodoxin (R10866, EC 1.2.8.1). Catalysed by pyruvate-ferredoxin/flavodoxin oxidoreductase: nifJ.
2. Pyruvate => Phosphoenolpyruvate. ATP + Pyruvate + Orthophosphate <=> AMP + Phosphoenolpyruvate + Diphosphate (R00206, EC 2.7.9.1). Catalysed by pyruvate, orthophosphate dikinase: ppdK (MOTHE_c05570).
3. Phosphoenolpyruvate => Oxaloacetate. Reaction R00345. No gene is listed for this step.
4. Oxaloacetate => (S)-Malate. Reaction R00342. No gene is listed for this step.
5. (S)-Malate <=> Fumarate. (S)-Malate <=> Fumarate + H2O (R01082, EC 4.2.1.2). Catalysed by fumarate hydratase subunit alpha: ttdA (MOTHE_c23530); fumarate hydratase subunit beta: fumB (MOTHE_c23520).
6. Fumarate <=> Succinate. Reaction R02164 or R00402. No gene is listed for this step.
7. Succinate => Succinyl-CoA. ATP + Succinate + CoA <=> ADP + Orthophosphate + Succinyl-CoA (R00405, EC 6.2.1.5). Catalysed by succinyl-CoA synthetase alpha subunit: sucD2 (MOTHE_c03330); succinyl-CoA synthetase beta subunit: sucC2 (MOTHE_c03310).
8. Succinyl-CoA => 2-Oxoglutarate. 2 Reduced ferredoxin + Succinyl-CoA + CO2 + 2 H+ <=> 2 Oxidized ferredoxin + 2-Oxoglutarate + CoA (R01197, EC 1.2.7.11, 1.2.7.3). Catalysed by 2-oxoglutarate/2-oxoacid ferredoxin oxidoreductase subunit alpha: padG1, korA; 2-oxoglutarate/2-oxoacid ferredoxin oxidoreductase subunit beta: korB1, korB2; 2-oxoglutarate ferredoxin oxidoreductase subunit delta: ndhI1 (MOTHE_c00400), rsxB5 (MOTHE_c20250); 2-oxoglutarate ferredoxin oxidoreductase subunit gamma: MOTHE_c20280.
9. 2-Oxoglutarate => Isocitrate. Reaction R00267. No gene is listed for this step.
10. Isocitrate => cis-Aconitate. Isocitrate <=> cis-Aconitate + H2O (R01900, EC 4.2.1.3). Catalysed by aconitate hydratase A / 2-methylisocitrate dehydratase: dmdA1 (MOTHE_c19170).
11. cis-Aconitate => Citrate. Citrate <=> cis-Aconitate + H2O (R01325, EC 4.2.1.3). Catalysed by aconitate hydratase A / 2-methylisocitrate dehydratase: dmdA1.
12. Citrate => (3S)-Citryl-CoA. Reaction R01322. No gene is listed for this step.
13. (3S)-Citryl-CoA => Oxaloacetate + Acetyl-CoA. Reaction R00354. No gene is listed for this step.

[Further reactions]
- Acetyl-CoA => Malonyl-CoA. ATP + Acetyl-CoA + HCO3- <=> ADP + Orthophosphate + Malonyl-CoA (R00742, EC 6.4.1.2). Catalysed by acetyl-CoA carboxylase, biotin carboxylase subunit: accC (MOTHE_c15170).
- Acetoacetyl-CoA => Acetyl-CoA. 2 Acetyl-CoA <=> CoA + Acetoacetyl-CoA (R00238, EC 2.3.1.9). Catalysed by acetyl-CoA C-acetyltransferase: thlA (MOTHE_c12410).
- Acetate => Acetyl-CoA. ATP + Acetate + CoA <=> AMP + Diphosphate + Acetyl-CoA (R00235, EC 6.2.1.1). Catalysed by acetyl-CoA synthetase: acsA (MOTHE_c22290).

[Compounds on the reference map, across all species]
CO2; Pyruvate; Acetyl-CoA; 2-Oxoglutarate; Acetate; Oxaloacetate; Succinate; Glyoxylate; Formate; Phosphoenolpyruvate; Malonyl-CoA; Succinyl-CoA; Propanoyl-CoA; Tetrahydrofolate; Fumarate; 5,10-Methylenetetrahydrofolate; (S)-Malate; Citrate; 3-Oxopropanoate; Acetyl phosphate; Succinate semialdehyde; 10-Formyltetrahydrofolate; CO; HCO3-; Isocitrate; Acetoacetyl-CoA; cis-Aconitate; 5-Methyltetrahydrofolate; 5,10-Methenyltetrahydrofolate; (3S)-Citryl-CoA; (S)-Methylmalonyl-CoA; Crotonoyl-CoA; Propenoyl-CoA; 4-Hydroxybutanoic acid; (3S)-Citramalyl-CoA; 3-Hydroxypropanoate; (S)-3-Hydroxybutanoyl-CoA; (R)-Methylmalonyl-CoA; L-Malyl-CoA; 3-Hydroxypropionyl-CoA; L-erythro-3-Methylmalyl-CoA; 2-Methylfumaryl-CoA; 4-Hydroxybutyryl-CoA; 3-Methylfumaryl-CoA

[Modules complete in this genome]
- Reductive acetyl-CoA pathway (Wood-Ljungdahl pathway) (M00377)
- Phosphate acetyltransferase-acetate kinase pathway, acetyl-CoA => acetate (M00579)

[Related pathways]
- Carbon fixation by Calvin cycle
